AGORA2 Streptococcus pneumoniae OXC141, a genome-scale metabolic model of Streptococcus pneumoniae OXC141: subsystems with one or two reactions

Benzoate degradation
- 2-Hydroxymuconate <-> 4-Oxalocrotonate in the cytosol. 4-oxalocrotonate tautomerase (EC 5.3.2.6), encoded by SPNOXC_RS04965.

Butanoate metabolism
- (S)-2-Acetolactate + H+ -> (R)-Acetoin + CO2 in the cytosol. acetolactate decarboxylase (EC 4.1.1.5), encoded by SPNOXC_RS06585.
- (R)-Acetoin + CoA + NAD+ <-> Acetaldehyde + Acetyl-CoA + H+ + NADH in the cytosol. acetoin dehydrogenase complex (EC 2.3.1.190), encoded by SPNOXC_RS05645 and SPNOXC_RS05635 and SPNOXC_RS05650 and SPNOXC_RS05640.

Fatty acid oxidation
- acyl carrier protein + Acetyl-CoA <-> Acetyl-ACP + CoA in the cytosol. Acetyl Coenzyme A Acp Transacylase (EC 2.3.1.38), encoded by SPNOXC_RS02190 and SPNOXC_RS02215.
- acyl carrier protein + Malonyl-CoA <-> CoA + Malonyl-[acyl-carrier protein] in the cytosol. Malonyl Coenzyme A-Acp Transacylase (EC 2.3.1.85), encoded by SPNOXC_RS02205.

Ascorbate and aldarate metabolism
- L-ascorbate-6-phosphate + H2O -> 3-keto-L-gulonate-6-phosphate + H+ in the cytosol. L-ascorbate 6-phosphate lactonase (EC 3.1.1.-), encoded by SPNOXC_RS09855.

Biotin metabolism
- Holocarboxylase (biotin covalent bound to Lys residue of apoC) + ATP + Bicarbonate -> ADP + Carboxybiotin-carboxyl-carrier protein + H+ + phosphate in the cytosol. biotin-carboxyl-carrier-protein:carbon-dioxide ligase (ADP-forming), encoded by SPNOXC_RS02230 and SPNOXC_RS02220 and unknown gene and SPNOXC_RS09060.

Citric acid cycle
- Fumarate + Menaquinol 8 -> Menaquinone 8 + Succinate in the cytosol. fumarate reductase (EC 1.3.99.1), no gene assigned.
- 2-Demethylmenaquinol 8 + Fumarate -> 2-Demethylmenaquinone 8 + Succinate in the cytosol. fumarate reductase (EC 1.3.99.1), no gene assigned.

Lipopolysaccharide biosynthesis
- phosphate + Sucrose <-> D-Fructose + D-Glucose 1-phosphate in the cytosol. Glucosyltransferase IV, reversible (EC 2.4.1.-), encoded by SPNOXC_RS09025.

tRNA Charging
- L-Glutamyl-tRNA(Glu) + H+ + NADPH -> L-Glutamate 1-semialdehyde + NADP+ + tRNA (Glu) in the cytosol. glutamyl-tRNA reductase (EC 1.2.1.70), no gene assigned.
- ATP + L-glutamate + tRNA (Glu) -> AMP + L-Glutamyl-tRNA(Glu) + Diphosphate in the cytosol. Glutamyl-tRNA synthetase (EC 6.1.1.17), encoded by SPNOXC_RS10130.

Miscellaneous
- CO2 + H2O <-> H+ + Bicarbonate in the cytosol. Carboxylic Acid Dissociation (EC 4.2.1.1), encoded by SPNOXC_RS00390.

Biosynthesis of siderophore group nonribosomal peptides
- H2O + Isochorismate -> 2,3-Dihydro-2,3-dihydroxybenzoate + Pyruvate in the cytosol. isochorismatase (EC 3.3.2.1), encoded by SPNOXC_RS08310.

Glyoxylate and dicarboxylate metabolism
- 2-phosphonatoglycolate(3-) + H2O -> glycolate + phosphate in the cytosol. Phosphoglycolate Phosphatase (EC 3.1.3.18), encoded by SPNOXC_RS00750.

Oxidative phosphorylation
- H2O + Diphosphate -> H+ + 2 phosphate in the cytosol. Inorganic Diphosphatase (EC 3.6.1.1), encoded by SPNOXC_RS07260.

Lipoate metabolism
- ATP + Lipoate <-> lipoyl-AMP(1-) + Diphosphate in the cytosol. RE1944 (EC 2.3.1.65), encoded by SPNOXC_RS05630.

ROS detoxification
- 2 H+ + 2 superoxide -> Hydrogen peroxide + O2 in the cytosol. Superoxide Dismutase (EC 1.15.1.1), encoded by SPNOXC_RS03695.
- Hydrogen peroxide + Reduced thioredoxin -> 2 H2O + Oxidized thioredoxin in the cytosol. hydrogen peroxide reductase (thioredoxin) (EC 1.11.1.7), encoded by SPNOXC_RS08370.

Others
- H2O + Peptide-L-methionine + Oxidized thioredoxin <-> Peptide-L-methionine (R)-S-oxide + Reduced thioredoxin in the cytosol. Peptide-methionine thioredoxin-disulfide S-oxidoreductase, encoded by SPNOXC_RS06420 or SPNOXC_RS03240.

Sulfur metabolism
- H+ + NADPH + Oxidized thioredoxin <-> NADP+ + Reduced thioredoxin in the cytosol. Thioredoxin reductase (EC 1.8.1.9), encoded by SPNOXC_RS07410 or SPNOXC_RS06900.

Methane metabolism
- formaldehyde + D-xylulose 5-phosphate(2-) <-> glycerone + Glyceraldehyde 3-phosphate in the cytosol. D-Xylulose-5-phosphate:formaldehyde glycolaldehydetransferase, no gene assigned.

Unassigned
- ATP + D-glycerate -> 3-Phospho-D-glycerate + ADP + H+ in the cytosol. ATP:(R)-Glycerate 3-Phosphotransferase Ec:2.7.1.31, encoded by SPNOXC_RS02770 or SPNOXC_RS05550 or SPNOXC_RS00160.